AGORA2 Streptococcus mutans SF12: Butanoate metabolism
Organism: Streptococcus mutans SF12
5 reactions and 9 genes.

1. acetolactate decarboxylase, EC 4.1.1.5
   (S)-2-Acetolactate + H+ -> (R)-Acetoin + CO2  (cytosol)
   Genes: WP_002267739.1 or SMU105_RS07800

2. acetoin dehydrogenase complex, EC 2.3.1.190
   (R)-Acetoin + CoA + NAD+ <-> Acetaldehyde + Acetyl-CoA + H+ + NADH  (cytosol)
   Genes: SMU105_RS00170 and SMU105_RS02285 and SMU105_RS01235 and SMU105_RS01240

3. R R butanediol dehydrogenase, EC 1.1.1.4
   R R 2 3 Butanediol + NAD+ <-> (R)-Acetoin + H+ + NADH  (cytosol)
   Genes: SMU105_RS00470

4. acyl-CoA dehydrogenase (butanoyl-CoA), EC 1.3.8.1
   crotonoyl-CoA(4-) + H+ + NADH <-> Butanoyl-CoA + NAD+  (cytosol)
   Genes: SMU105_RS05090

5. succinate-semialdehyde dehydrogenase (NAD), reversible, EC 1.2.1.16, 1.2.1.24
   H2O + NAD+ + Succinic semialdehyde <-> 2 H+ + NADH + Succinate  (cytosol)
   Genes: SMU105_RS08085

Genes: WP_002267739.1, SMU105_RS07800, SMU105_RS05090, SMU105_RS00170, SMU105_RS02285, SMU105_RS01235, SMU105_RS01240, SMU105_RS00470, SMU105_RS08085